One subsystem of KBase model GCF_000233915.3, a genome-scale metabolic model of Pseudoxanthomonas spadix BD-a59: 3 reactions and 3 genes.
The model file names no subsystems; reactions are grouped by the subsystem or pathway that their identifiers have in BiGG, VMH, KEGG or MetaCyc, so a group may be only a fragment of its pathway.

1. AMP,sulfite:thioredoxin-disulfide oxidoreductase(adenosine-5'-phosphosulfate-forming), EC 1.8.4.10
   APS + trdrd -> AMP + H+ + Sulfite + trdox  (cytosol)
   Genes: DSC_RS02505

2. hydrogen-sulfide:NADP+ oxidoreductase, EC 1.8.1.2, 1.8.2.2
   3 H2O + 3 NADP + H2S <-> 3 NADPH + 3 H+ + Sulfite  (cytosol)
   Genes: DSC_RS02510 and DSC_RS02515

3. adenosine 3',5'-bisphosphate,sulfite:oxidized-thioredoxin oxidoreductase (3'-phosphoadenosine-5'-phosphosulfate -forming), EC 1.8.4.8
   3-phosphoadenylylsulfate + trdrd -> Adenosine 3-5-bisphosphate + H+ + Sulfite + trdox  (cytosol)
   Genes: DSC_RS02505

Genes: DSC_RS02505, DSC_RS02510, DSC_RS02515

Subsystem: Sulfur metabolism